Pathway: Biosynthesis of various alkaloids - Acinetobacter sp. 2019-01-05
KEGG pathway aczq00996
Organism: Acinetobacter sp. 2019-01-05 (Prokaryotes > Bacteria > other Gammaproteobacteria > Acinetobacter)
The steps and any description are KEGG's general ones. This genome's genes are matched to them by orthology.
Only part of this genome's gene assignments is listed here.
Class: Metabolism > Biosynthesis of other secondary metabolites

## Reactions
Feruloyl-CoA => 4-Hydroxy-3-methoxyphenyl-beta-hydroxypropanoyl-CoA. Feruloyl-CoA + H2O <=> 4-Hydroxy-3-methoxyphenyl-beta-hydroxypropanoyl-CoA (R05772, EC 4.1.2.61). Catalysed by feruloyl-CoA hydratase/lyase: SC192_12875.
4-Hydroxy-3-methoxyphenyl-beta-hydroxypropanoyl-CoA <=> 4-Hydroxy-3-methoxy-benzaldehyde + Acetyl-CoA (R05773, EC 4.1.2.61). Catalysed by feruloyl-CoA hydratase/lyase: SC192_12875.
